# Cardiolipin Biosynthesis CL(14:0/20:2(11Z,14Z)/16:0/14:0) (PW203369)

Organism: Homo sapiens
Category: Metabolic

## Description
Cardiolipin (CL) is an important component of the inner mitochondrial membrane where it constitutes about 20% of the total lipid composition. It is essential for the optimal function of numerous enzymes that are involved in mitochondrial energy metabolism (Wikipedia). Cardiolipin biosynthesis occurs mainly in the mitochondria, but there also exists an alternative synthesis route for CDP-diacylglycerol that takes place in the endoplasmic reticulum. This second route may supplement this pathway. All membrane-localized enzymes are coloured dark green in the image. First, dihydroxyacetone phosphate (or glycerone phosphate) from glycolysis is used by the cytosolic enzyme glycerol-3-phosphate dehydrogenase [NAD(+)] to synthesize sn-glycerol 3-phosphate. Second, the mitochondrial outer membrane enzyme glycerol-3-phosphate acyltransferase esterifies an acyl-group to the sn-1 position of sn-glycerol 3-phosphate to form 1-acyl-sn-glycerol 3-phosphate (lysophosphatidic acid or LPA). Third, the enzyme 1-acyl-sn-glycerol-3-phosphate acyltransferase converts LPA into phosphatidic acid (PA or 1,2-diacyl-sn-glycerol 3-phosphate) by esterifying an acyl-group to the sn-2 position of the glycerol backbone. PA is then transferred to the inner mitochondrial membrane to continue cardiolipin synthesis. Fourth, magnesium-dependent phosphatidate cytidylyltransferase catalyzes the conversion of PA into CDP-diacylglycerol. Fifth, CDP-diacylglycerol--glycerol-3-phosphate 3-phosphatidyltransferase synthesizes phosphatidylglycerophosphate (PGP). Sixth, phosphatidylglycerophosphatase and protein-tyrosine phosphatase dephosphorylates PGP to form phosphatidylglycerol (PG). Last, cardiolipin synthase catalyzes the synthesis of cardiolipin by transferring a phosphatidyl group from a second CDP-diacylglycerol to PG. It requires a divalent metal cation cofactor.

## Reactions among these elements
1. Dihydroxyacetone phosphate + NADH => Glycerol 3-phosphate + NAD; enzyme: Glycerol-3-phosphate dehydrogenase [NAD(+)], cytoplasmic (GPD1)
2. Tetradecanoyl-CoA  + Glycerol 3-phosphate => Coenzyme A + LysoPA(14:0/0:0); enzyme: Glycerol-3-phosphate acyltransferase (GPAM), glycerol-3-phosphate acyltransferase
3. LysoPA(14:0/0:0) + Eicosadienoyl-CoA => Coenzyme A + PA(14:0/20:2(11Z,14Z)); enzyme: 1-Acyl-sn-glycerol-3-phosphate acyltransferase epsilon

## Proteins
Glycerol-3-phosphate dehydrogenase [NAD(+)], cytoplasmic (GPD1, P21695); 1-Acyl-sn-glycerol-3-phosphate acyltransferase epsilon (AGPAT5, Q9NUQ2); Phosphatidate cytidylyltransferase 2 (CDS2, O95674); CDP-diacylglycerol--glycerol-3-phosphate 3-phosphatidyltransferase, mitochondrial (PGS1, Q32NB8); Phosphatidylglycerophosphatase and protein-tyrosine phosphatase 1 (PTPMT1, Q8WUK0); Cardiolipin synthase (CRLS1, Q9UJA2); Glycerol-3-phosphate acyltransferase

## Genes in the diagram
GPAM

## Metabolites
CDP-DG(16:0/14:0); Coenzyme A; Cytidine monophosphate; Cytidine triphosphate; Dihydroxyacetone phosphate; Eicosadienoyl-CoA; Glycerol 3-phosphate; Hydrogen Ion; LysoPA(14:0/0:0); NAD; NADH; PA(14:0/20:2(11Z,14Z)); PG(16:0/16:0); Phosphate; Pyrophosphate; Tetradecanoyl-CoA ; Water

## References
PMID 16678169, PMID 21173190, PMID 22409430, PMID 18238778